Cardiolipin Biosynthesis CL(18:1(9Z)/20:2(11Z,14Z)/18:2(9Z,12Z)/14:0) (SMP0292652, PW298277)

Organism: Mus musculus
Category: Metabolite Pathway / Metabolic
Propagated by homology from PW216904

Description
Cardiolipin (CL) is an important component of the inner mitochondrial membrane where it constitutes about 20% of the total lipid composition. It is essential for the optimal function of numerous enzymes that are involved in mitochondrial energy metabolism (Wikipedia). Cardiolipin biosynthesis occurs mainly in the mitochondria, but there also exists an alternative synthesis route for CDP-diacylglycerol that takes place in the endoplasmic reticulum. This second route may supplement this pathway. All membrane-localized enzymes are coloured dark green in the image. First, dihydroxyacetone phosphate (or glycerone phosphate) from glycolysis is used by the cytosolic enzyme glycerol-3-phosphate dehydrogenase [NAD(+)] to synthesize sn-glycerol 3-phosphate. Second, the mitochondrial outer membrane enzyme glycerol-3-phosphate acyltransferase esterifies an acyl-group to the sn-1 position of sn-glycerol 3-phosphate to form 1-acyl-sn-glycerol 3-phosphate (lysophosphatidic acid or LPA). Third, the enzyme 1-acyl-sn-glycerol-3-phosphate acyltransferase converts LPA into phosphatidic acid (PA or 1,2-diacyl-sn-glycerol 3-phosphate) by esterifying an acyl-group to the sn-2 position of the glycerol backbone. PA is then transferred to the inner mitochondrial membrane to continue cardiolipin synthesis. Fourth, magnesium-dependent phosphatidate cytidylyltransferase catalyzes the conversion of PA into CDP-diacylglycerol. Fifth, CDP-diacylglycerol--glycerol-3-phosphate 3-phosphatidyltransferase synthesizes phosphatidylglycerophosphate (PGP). Sixth, phosphatidylglycerophosphatase and protein-tyrosine phosphatase dephosphorylates PGP to form phosphatidylglycerol (PG). Last, cardiolipin synthase catalyzes the synthesis of cardiolipin by transferring a phosphatidyl group from a second CDP-diacylglycerol to PG. It requires a divalent metal cation cofactor.

Reactions among these elements
1. Dihydroxyacetone phosphate + NADH => Glycerol 3-phosphate + NAD; catalysed by Glycerol-3-phosphate dehydrogenase [NAD(+)], cytoplasmic (Gpd1)
2. Oleoyl-CoA + Glycerol 3-phosphate => Coenzyme A + LysoPA(18:1(9Z)/0:0); catalysed by Glycerol-3-phosphate acyltransferase (Gpam), glycerol-3-phosphate acyltransferase
3. LysoPA(18:1(9Z)/0:0) + Eicosadienoyl-CoA => Coenzyme A + PA(18:1(9Z)/20:2(11Z,14Z)); catalysed by 1-Acyl-sn-glycerol-3-phosphate acyltransferase epsilon

Proteins
Glycerol-3-phosphate dehydrogenase [NAD(+)], cytoplasmic (Gpd1, P13707); Glycerol-3-phosphate dehydrogenase [NAD(+)], cytoplasmic (Gpd1, Q5DTS5); 1-Acyl-sn-glycerol-3-phosphate acyltransferase epsilon (Agpat5, Q9D1E8); 1-acyl-sn-glycerol-3-phosphate acyltransferase epsilon (Agpat5, Q8CGN6); Phosphatidate cytidylyltransferase 2 (Cds2, Q99L43); Phosphatidate cytidylyltransferase 2 (Cds2, Q6NSU1); CDP-diacylglycerol--glycerol-3-phosphate 3-phosphatidyltransferase, mitochondrial (Pgs1, Q8BHF7); CDP-diacylglycerol--glycerol-3-phosphate 3-phosphatidyltransferase, mitochondrial (Pgs1, Q8R4R7); Phosphatidylglycerophosphatase and protein-tyrosine phosphatase 1 (Ptpmt1, Q66GT5); Phosphatidylglycerophosphatase and protein-tyrosine phosphatase 1 (Ptpmt1, Q9D622); Glycerol-3-phosphate acyltransferase; Cardiolipin synthase

Genes in the diagram
Gpam, Crls1

Metabolites
Coenzyme A; Cytidine monophosphate; Cytidine triphosphate; Dihydroxyacetone phosphate; Eicosadienoyl-CoA; Glycerol 3-phosphate; Hydrogen Ion; LysoPA(18:1(9Z)/0:0); NAD; NADH; Oleoyl-CoA; PA(18:1(9Z)/20:2(11Z,14Z)); PG(16:0/16:0); Phosphate; Pyrophosphate; Water

References
PMID 3027100, PMID 3755721, PMID 3015943, PMID 1721057, PMID 16682971, PMID 16141072